One subsystem of Path2Models BMID000000142001, a genome-scale metabolic model of Vulcanisaeta moutnovskia (strain 768-28): 2 reactions and 4 genes.
The model assigns no subsystems; reactions are grouped by the KEGG pathway of their KEGG reaction, so a group may be only a fragment of its pathway. Arrows are two-way because the pipeline did not curate directions.

1. 3-hydroxyglutaryl-[acp]-methyl-ester:NADP+ oxidoreductase, EC 1.1.1.100
   H(+) + NADPH + 3-Ketoglutaryl-[acp] methyl ester <=> NADP(+) + 3-Hydroxyglutaryl-[acp] methyl ester  (intracellular)
   Genes: VMUT_RS01760 [VMUT_0333] or VMUT_RS04145 [VMUT_0804] or VMUT_RS04265 [VMUT_0826] or VMUT_RS05020 [VMUT_0972]

2. 3-hydroxypimeloyl-[acp]-methyl-ester:NADP+ oxidoreductase, EC 1.1.1.100
   H(+) + NADPH + 3-Ketopimeloyl-[acp] methyl ester <=> NADP(+) + 3-Hydroxypimeloyl-[acp] methyl ester  (intracellular)
   Genes: VMUT_RS01760 [VMUT_0333] or VMUT_RS04145 [VMUT_0804] or VMUT_RS04265 [VMUT_0826] or VMUT_RS05020 [VMUT_0972]

Subsystem: Biotin metabolism